Purine catabolism in Enterococcus faecalis CH19
Subsystem of AGORA2 Enterococcus faecalis CH19, a genome-scale metabolic model of Enterococcus faecalis CH19, version 2.01. It holds 11 reactions and 11 genes.

1. 5aizc decarboxylase (5AIZCDC), EC 4.1.1.21
   5-amino-1-(5-phospho-D-ribosyl)imidazole-4-carboxylate + H+ => 5-amino-1-(5-phospho-D-ribosyl)imidazole + CO2  (cytosol)
   Genes: (UCS_RS12280 and (UCS_RS14185 or UCS_RS12275)) or (UCS_RS14185 or UCS_RS12275) or UCS_RS12280

2. Adenosine Deaminase (ADA), EC 3.5.4.4
   Adenosine + H2O + H+ => Inosine + Ammonium  (cytosol)
   Genes: UCS_RS04675

3. Purine-Nucleoside Phosphorylase (Inosine) (PUNP5), EC 2.4.2.1, 2.4.2.15
   Inosine + phosphate <=> Hypoxanthine + alpha-D-Ribose 1-phosphate  (cytosol)
   Genes: UCS_RS04740 or UCS_RS04735

4. Purine-Nucleoside Phosphorylase (Deoxyinosine) (PUNP6), EC 2.4.2.1, 2.4.2.4
   Deoxyinosine + phosphate <=> 2-Deoxy-D-ribose 1-phosphate + Hypoxanthine  (cytosol)
   Genes: UCS_RS04735 or UCS_RS04740

5. Purine-Nucleoside Phosphorylase (Deoxyadenosine) (PUNP2), EC 2.4.2.1
   2-deoxyadenosine + phosphate <=> 2-Deoxy-D-ribose 1-phosphate + Adenine  (cytosol)
   Genes: UCS_RS04740 or UCS_RS04735

6. Purine-Nucleoside Phosphorylase (Deoxyguanosine) (PUNP4), EC 2.4.2.1, 2.4.2.4
   Deoxyguanosine + phosphate <=> 2-Deoxy-D-ribose 1-phosphate + Guanine  (cytosol)
   Genes: UCS_RS04740 or UCS_RS04735

7. Purine-Nucleoside Phosphorylase (Guanosine) (PUNP3), EC 2.4.2.1, 2.4.2.15
   Guanosine + phosphate <=> Guanine + alpha-D-Ribose 1-phosphate  (cytosol)
   Genes: UCS_RS04735 or UCS_RS04740

8. allantoinase (ALLTN), EC 3.5.2.5
   Allantoin + H2O => allantoate + H+  (cytosol)
   Genes: UCS_RS18025

9. 5-Nucleotidase (IMP) (NTD11), EC 3.1.3.5, 3.1.3.99
   H2O + IMP => Inosine + phosphate  (cytosol)
   Genes: UCS_RS04275

10. xanthine phosphoribosyltransferase (XPPT), EC 2.4.2.22, 2.4.2.8
   5-Phospho-alpha-D-ribose 1-diphosphate + Xanthine => Diphosphate + Xanthosine 5-phosphate  (cytosol)
   Genes: UCS_RS05100 or UCS_RS14200

11. Xanthine:NAD+ Oxidoreductase (r0502), EC 1.17.1.4
   H2O + NAD+ + Xanthine => H+ + NADH + Urate  (cytosol)
   Genes: unknown gene and UCS_RS15190 and UCS_RS15190